A KEGG organism pathway
Organism: Helicobacter pylori 83 (Prokaryotes > Bacteria > Campylobacterota > Helicobacter)
Genes are placed on KEGG's reference pathway by orthology. The organism may not use every step.

[Reaction sequence 1]
Step 1: Oxaloacetate + Acetyl-CoA => Citrate. Citrate + CoA <=> Acetyl-CoA + H2O + Oxaloacetate (R00351, EC 2.3.3.1). Catalysed by citrate synthase: gltA (HMPREF0462_1376).
Step 2: Citrate => Isocitrate. Citrate <=> cis-Aconitate + H2O (R01325, EC 4.2.1.3). Catalysed by aconitate hydratase 2 / 2-methylisocitrate dehydratase: acnB (HMPREF0462_0628). Then: Isocitrate <=> cis-Aconitate + H2O (R01900, EC 4.2.1.3). Catalysed by aconitate hydratase 2 / 2-methylisocitrate dehydratase: acnB. Alternatively: Citrate <=> Isocitrate (R01324, EC 4.2.1.3). Catalysed by aconitate hydratase 2 / 2-methylisocitrate dehydratase: acnB.
Step 3: Isocitrate => 2-Oxoglutarate. Isocitrate + NADP+ <=> Oxalosuccinate + NADPH + H+ (R01899, EC 1.1.1.42). Catalysed by isocitrate dehydrogenase: icd (HMPREF0462_1375). Then: Oxalosuccinate <=> 2-Oxoglutarate + CO2 (R00268, EC 1.1.1.42). Catalysed by isocitrate dehydrogenase: icd. Alternatively: Isocitrate + NADP+ <=> 2-Oxoglutarate + CO2 + NADPH + H+ (R00267, EC 1.1.1.42). Catalysed by isocitrate dehydrogenase: icd.

[Reaction sequence 2 (genes listed for only part of it)]
Step 1: Pyruvate => (S)-2-Acetolactate. Reaction R00226. No gene is listed for this step.
Step 2: (S)-2-Acetolactate <=> 3-Hydroxy-3-methyl-2-oxobutanoic acid (R05071, EC 1.1.1.86). Catalysed by ketol-acid reductoisomerase: ilvC (HMPREF0462_0388).
Step 3: 3-Hydroxy-3-methyl-2-oxobutanoic acid => (R)-2,3-Dihydroxy-3-methylbutanoate. (R)-2,3-Dihydroxy-3-methylbutanoate + NADP+ <=> 3-Hydroxy-3-methyl-2-oxobutanoic acid + NADPH + H+ (R04440, EC 1.1.1.86). Catalysed by ketol-acid reductoisomerase: ilvC.
- Alternative to steps 2-3: (S)-2-Acetolactate => (R)-2,3-Dihydroxy-3-methylbutanoate. (R)-2,3-Dihydroxy-3-methylbutanoate + NADP+ <=> (S)-2-Acetolactate + NADPH + H+ (R04439, EC 1.1.1.86). Catalysed by ketol-acid reductoisomerase: ilvC.
Step 4: (R)-2,3-Dihydroxy-3-methylbutanoate => 3-Methyl-2-oxobutanoic acid. Reaction R04441. No gene is listed for this step.
Step 5: 3-Methyl-2-oxobutanoic acid <=> L-Valine. L-Valine + 2-Oxoglutarate <=> 3-Methyl-2-oxobutanoic acid + L-Glutamate (R01214, EC 2.6.1.42). Catalysed by branched-chain amino acid aminotransferase: ilvE (HMPREF0462_1449).
Step 6: New starting compound: 2-Oxobutanoate => (S)-2-Aceto-2-hydroxybutanoate. Reaction R08648. No gene is listed for this step.
Step 7: (S)-2-Aceto-2-hydroxybutanoate <=> (R)-3-Hydroxy-3-methyl-2-oxopentanoate (R05069, EC 1.1.1.86). Catalysed by ketol-acid reductoisomerase: ilvC.
Step 8: (R)-3-Hydroxy-3-methyl-2-oxopentanoate => (R)-2,3-Dihydroxy-3-methylpentanoate. (R)-2,3-Dihydroxy-3-methylpentanoate + NADP+ <=> (R)-3-Hydroxy-3-methyl-2-oxopentanoate + NADPH + H+ (R05068, EC 1.1.1.86). Catalysed by ketol-acid reductoisomerase: ilvC.
Step 9: (R)-2,3-Dihydroxy-3-methylpentanoate => (S)-3-Methyl-2-oxopentanoic acid. Reaction R05070. No gene is listed for this step.
Step 10: (S)-3-Methyl-2-oxopentanoic acid <=> L-Isoleucine. L-Isoleucine + 2-Oxoglutarate <=> (S)-3-Methyl-2-oxopentanoic acid + L-Glutamate (R02199, EC 2.6.1.42). Catalysed by branched-chain amino acid aminotransferase: ilvE.

[Further reactions]
- L-Aspartate => 4-Phospho-L-aspartate. ATP + L-Aspartate <=> ADP + 4-Phospho-L-aspartate (R00480, EC 2.7.2.4). Catalysed by aspartate kinase: HMPREF0462_1243.
- 4-Phospho-L-aspartate => L-Aspartate 4-semialdehyde. L-Aspartate 4-semialdehyde + Orthophosphate + NADP+ <=> 4-Phospho-L-aspartate + NADPH + H+ (R02291, EC 1.2.1.11). Catalysed by aspartate-semialdehyde dehydrogenase: asd (HMPREF0462_1201).
- Links 2-Oxoglutarate + L-Phenylalanine and L-Glutamate + Phenylpyruvate. L-Phenylalanine + 2-Oxoglutarate <=> Phenylpyruvate + L-Glutamate (R00694, EC 2.6.1.1). Catalysed by aspartate aminotransferase: HMPREF0462_0731.
- Links 2-Oxoglutarate + L-Tyrosine and L-Glutamate + 3-(4-Hydroxyphenyl)pyruvate. L-Tyrosine + 2-Oxoglutarate <=> 3-(4-Hydroxyphenyl)pyruvate + L-Glutamate (R00734, EC 2.6.1.1). Catalysed by aspartate aminotransferase: HMPREF0462_0731.
- 2-Oxoglutarate => Succinyl-CoA. 2 Reduced ferredoxin + Succinyl-CoA + CO2 + 2 H+ <=> 2 Oxidized ferredoxin + 2-Oxoglutarate + CoA (R01197, EC 1.2.7.11, 1.2.7.3). Catalysed by 2-oxoglutarate/2-oxoacid ferredoxin oxidoreductase subunit alpha: oorA (HMPREF0462_0825); 2-oxoglutarate/2-oxoacid ferredoxin oxidoreductase subunit beta: oorB (HMPREF0462_0824); 2-oxoglutarate ferredoxin oxidoreductase subunit delta: oorD (HMPREF0462_0826); 2-oxoglutarate ferredoxin oxidoreductase subunit gamma: oorC (HMPREF0462_0823).
- Pyruvate => Acetyl-CoA. 2 Reduced ferredoxin + Acetyl-CoA + CO2 + 2 H+ <=> 2 Oxidized ferredoxin + Pyruvate + CoA (R01196, EC 1.2.7.1, 1.2.7.11). Catalysed by pyruvate ferredoxin oxidoreductase alpha subunit: porA (HMPREF0462_1123); pyruvate ferredoxin oxidoreductase beta subunit: HMPREF0462_1124; pyruvate ferredoxin oxidoreductase delta subunit: porD (HMPREF0462_1122); pyruvate ferredoxin oxidoreductase gamma subunit: HMPREF0462_1121; 2-oxoglutarate/2-oxoacid ferredoxin oxidoreductase subunit alpha: oorA; 2-oxoglutarate/2-oxoacid ferredoxin oxidoreductase subunit beta: oorB.
- Pyruvate => Acetyl-CoA. Pyruvate + CoA + Oxidized flavodoxin <=> Acetyl-CoA + CO2 + Reduced flavodoxin (R10866, EC 1.2.8.1). Catalysed by pyruvate synthase (flavodoxin) subunit D: porD.
- 2-Oxobutanoate => Propanoyl-CoA. 2 Oxidized ferredoxin + 2-Oxobutanoate + CoA <=> 2 Reduced ferredoxin + Propanoyl-CoA + CO2 + 2 H+ (R01199, EC 1.2.7.1). Catalysed by pyruvate ferredoxin oxidoreductase alpha subunit: porA; pyruvate ferredoxin oxidoreductase beta subunit: HMPREF0462_1124; pyruvate ferredoxin oxidoreductase delta subunit: porD; pyruvate ferredoxin oxidoreductase gamma subunit: HMPREF0462_1121.
- 2-Oxobutanoate <=> (S)-2-Aminobutanoate. (S)-2-Aminobutanoate + 2-Oxoglutarate <=> 2-Oxobutanoate + L-Glutamate (R10991, EC 2.6.1.42). Catalysed by branched-chain amino acid aminotransferase: ilvE.
- Oxaloacetate <=> L-Aspartate. L-Aspartate + 2-Oxoglutarate <=> Oxaloacetate + L-Glutamate (R00355, EC 2.6.1.1). Catalysed by aspartate aminotransferase: HMPREF0462_0731.
- 4-Methyl-2-oxopentanoate <=> L-Leucine. L-Leucine + 2-Oxoglutarate <=> 4-Methyl-2-oxopentanoate + L-Glutamate (R01090, EC 2.6.1.42). Catalysed by branched-chain amino acid aminotransferase: ilvE.
- Links 2-Oxo-5-methylthiopentanoic acid and Homomethionine. 2-Oxo-5-methylthiopentanoic acid + L-Amino acid <=> Homomethionine + 2-Oxo acid (R08622, EC 2.6.1.-). Catalysed by branched-chain amino acid aminotransferase: ilvE.
- Links 2-Oxo-6-methylthiohexanoic acid and Dihomomethionine. 2-Oxo-6-methylthiohexanoic acid + L-Amino acid <=> Dihomomethionine + 2-Oxo acid (R08626, EC 2.6.1.-). Catalysed by branched-chain amino acid aminotransferase: ilvE.

This pathway is 2-Oxocarboxylic acid metabolism - Helicobacter pylori 83.
KEGG pathway hpx01210
Class: Pathway map

[Modules complete in this genome]
- Citrate cycle, first carbon oxidation, oxaloacetate => 2-oxoglutarate (M00010)
- Pyruvate oxidation, pyruvate => acetyl-CoA (M00307)
